Nitrobacter winogradskyi Nb-255 SEED model (ModelSEED/ProjectNotebooks): Coenzyme B12 biosynthesis
Organism: Nitrobacter winogradskyi
4 reactions and 3 genes.

1. ATP:cobinamide Cobeta-adenosyltransferase, EC 2.5.1.17
   ATP + Cobinamide <-> Triphosphate + Adenosyl cobinamide  (cytosol)
   Genes: peg.987

2. ATP:cob(I)yrinic acid-a,c-diamide Cobeta-adenosyltransferase, EC 2.5.1.17
   ATP + Cob(I)yrinate diamide <-> Triphosphate + Adenosyl cobyrinate diamide  (cytosol)
   Genes: peg.987

3. cob(I)alamin adenosyltransferase, EC 2.5.1.17
   ATP + Cbl <-> Calomide + Triphosphate  (cytosol)
   Genes: peg.987

4. cobaltochelatase, EC 6.6.1.2
   H2O + ATP + Co2+ + Hydrogenobyrinate diamide <-> ADP + Phosphate + 2 H+ + Cob(II)yrinate diamide  (cytosol)
   Genes: peg.574 and peg.575